Organism: Caenorhabditis elegans
Category: Metabolic

Summary
A triglyceride (TG, triacylglycerol, TAG, or triacylglyceride) is an ester derived from glycerol and three fatty acids. Triglycerides are the main constituents of body fat in humans and other animals, as well as vegetable fat (Wikipedia). De novo biosynthesis of triglycerides is also known as the phosphatidic acid pathway. All membrane-localized enzymes are coloured dark green in the image. First, dihydroxyacetone phosphate (or glycerone phosphate) from glycolysis is used by the cytoplasmic enzyme glycerol-3-phosphate dehydrogenase [NAD(+)] to synthesize sn-glycerol 3-phosphate. Second, the mitochondrial outer membrane enzyme glycerol-3-phosphate acyltransferase esterifies an acyl-group to the sn-1 position of sn-glycerol 3-phosphate to form 1-acyl-sn-glycerol 3-phosphate (lysophosphatidic acid or LPA). The next three steps are localized to the endoplasmic reticulum membrane. The enzyme 1-acyl-sn-glycerol-3-phosphate acyltransferase converts LPA into phosphatidic acid (1,2-diacyl-sn-glycerol 3-phosphate) by esterifying an acyl-group to the sn-2 position of the glycerol backbone. Next, phosphatidate phosphatase catalyzes the conversion of phosphatidic acid into diacylglycerol. Last, the enzyme diacylglycerol O-acyltransferase synthesizes triacylglycerol from diacylglycerol and a fatty acyl-CoA.

Reactions and transport
1. NADH + Dihydroxyacetone phosphate + Hydrogen Ion => NAD + Glycerol 3-phosphate; catalysed by Glycerol-3-phosphate dehydrogenase [NAD(+)], cytoplasmic (gpdh-2)
2. Palmityl-CoA + Glycerol 3-phosphate => Coenzyme A + LPA(16:0/0:0); catalysed by Probable glycerol-3-phosphate acyltransferase, mitochondrial (acl-6)
3. Transport: LPA(16:0/0:0) [Mitochondrial Outer Membrane] => LPA(16:0/0:0) [Endoplasmic Reticulum Membrane]
4. LPA(16:0/0:0) + cis-Vaccenoyl-CoA => Coenzyme A + PA(16:0/18:1(11Z)); catalysed by Putative 1-acyl-sn-glycerol-3-phosphate acyltransferase acl-1 (acl-1)
5. Water + PA(16:0/18:1(11Z)) => DG(16:0/18:1(11Z)/0:0) + Phosphate; catalysed by LiPIN (Mammalian lipodystrophy associated) homolog (lpin-1)
6. DG(16:0/18:1(11Z)/0:0) + Eicosatetraenoyl-CoA => Coenzyme A + TG(16:0/18:1(11Z)/20:4(8Z,11Z,14Z,17Z)); catalysed by O-acyltransferase (mboa-2)

Linked pathways
Glycolysis via Dihydroxyacetone phosphate

Proteins
Probable glycerol-3-phosphate dehydrogenase 2 (gpdh-2, P34517); O-acyltransferase (mboa-2, Q9NCE1); LiPIN (Mammalian lipodystrophy associated) homolog (lpin-1, Q9XXT5); Putative 1-acyl-sn-glycerol-3-phosphate acyltransferase acl-1 (acl-1, Q93841); Probable glycerol-3-phosphate acyltransferase, mitochondrial (acl-6, Q22949)

Metabolites
Coenzyme A; DG(16:0/18:1(11Z)/0:0); Dihydroxyacetone phosphate; Eicosatetraenoyl-CoA; Glycerol 3-phosphate; Hydrogen Ion; LPA(16:0/0:0); NAD; NADH; PA(16:0/18:1(11Z)); Palmityl-CoA; Phosphate; TG(16:0/18:1(11Z)/20:4(8Z,11Z,14Z,17Z)); Water; cis-Vaccenoyl-CoA

Pathway: De Novo Triacylglycerol Biosynthesis TG(16:0/18:1(11Z)/20:4(8Z,11Z,14Z,17Z)) (SMP0085797, PW086816)